L-methionine degradation II in an organism or community that the file does not name
Subsystem of filtered-Reactions.tbl (DriesClose/Validation-PaRMMoSaHN), a genome-scale metabolic model of an organism or community that the file does not name. It holds 4 reactions and 3 genes.

1. L-methionine methanethiol-lyase (deaminating;2-oxobutanoate-forming) (rxn00456_c0), EC 4.4.1.11
   H2O + L-Methionine => NH3 + MTTL + 2-Oxobutyrate  (cytosol)
   Genes: KDHFCO_00490 or KDHFCO_09215 or KDHFCO_11355

2. Selenomethionine methanethiol-lyase (deaminating) (rxn03263_c0), EC 4.4.1.1, 4.2.1.15
   H2O + Selenomethionine <=> NH3 + 2-Oxobutyrate + Methaneselenol  (cytosol)
   Genes: KDHFCO_00490 or KDHFCO_09215 or KDHFCO_11355

3. L-methionine methanethiol-lyase (rxn14359_c0), EC 4.4.1.11
   L-Methionine <=> MTTL + 2-Aminobut-2-enoate  (cytosol)
   Genes: KDHFCO_00490 or KDHFCO_09215 or KDHFCO_11355

4. 2-Aminobut-2-enoate aminohydrolase (spontaneous) (rxn14167_c0), EC 4.4.1.1, 4.2.1.15
   H2O + 2-Aminobut-2-enoate => NH3 + 2-Oxobutyrate  (cytosol)
   Genes: KDHFCO_00490 or KDHFCO_09215 or KDHFCO_11355